One subsystem of FNEB7-bin-3 (celawson87/reverseEcology), a genome-scale metabolic model of an organism or community that the file does not name: 5 reactions and 19 genes.
The model file names no subsystems; reactions are grouped by the subsystem or pathway that their identifiers have in BiGG, VMH, KEGG or MetaCyc, so a group may be only a fragment of its pathway.

reaction | equation | compartment | EC | gene rule | PMID
(S)-3-Hydroxybutanoyl-CoA:NAD+ oxidoreductase | NAD + (S)-3-Hydroxybutyryl-CoA ⇌ NADH + H+ + Acetoacetyl-CoA | cytosol | 1.1.1.211, 1.1.1.35 | FNEB7-bin-3_CDS_6409 or FNEB7-bin-3_CDS_6409 | -
Acetyl-CoA:acetyl-CoA C-acetyltransferase | 2 Acetyl-CoA ⇌ CoA + Acetoacetyl-CoA | cytosol | 2.3.1.9 | (FNEB7-bin-3_CDS_6410 or FNEB7-bin-3_CDS_5270 or FNEB7-bin-3_CDS_5281 or FNEB7-bin-3_CDS_4075 or FNEB7-bin-3_CDS_4397) or (FNEB7-bin-3_CDS_5270 or FNEB7-bin-3_CDS_4875 or FNEB7-bin-3_CDS_5281 or FNEB7-bin-3_CDS_4397) | -
primary_alcohol:NAD+ oxidoreductase | NAD + 1-Alcohol ⇌ NADH + H+ + RCHO | cytosol | 1.1.1.1, 1.1.1.71 | FNEB7-bin-3_CDS_7057 or FNEB7-bin-3_CDS_6332 or FNEB7-bin-3_CDS_4366 or FNEB7-bin-3_CDS_7273 or FNEB7-bin-3_CDS_6475 | -
(S)-3-Hydroxybutanoyl-CoA hydro-lyase | (S)-3-Hydroxybutyryl-CoA ⇌ H2O + Crotonyl-CoA | cytosol | 4.2.1.-, 4.2.1.17, 4.2.1.55 | FNEB7-bin-3_CDS_7332 or FNEB7-bin-3_CDS_4264 or FNEB7-bin-3_CDS_5149 or FNEB7-bin-3_CDS_5864 or FNEB7-bin-3_CDS_6689 | -
Butanoyl-CoA:oxygen 2-oxidoreductase | Crotonyl-CoA + FADH2 → FAD + H+ + Butyryl-CoA | cytosol | 1.3.3.6, 1.3.8.1, 1.3.99.- | FNEB7-bin-3_CDS_5144 or FNEB7-bin-3_CDS_6018 | -

Subsystem: Fatty Acid Degradation